Toluene degradation in Anaerolinea thermophila (strain DSM 14523 / JCM 11388 / NBRC 100420 / UNI-1)
Subsystem of Path2Models BMID000000140949, a genome-scale metabolic model of Anaerolinea thermophila (strain DSM 14523 / JCM 11388 / NBRC 100420 / UNI-1). It holds 1 reaction and 1 gene.
The model assigns no subsystems; reactions are grouped by the KEGG pathway of their KEGG reaction, so a group may be only a fragment of its pathway. Arrows are two-way because the pipeline did not curate directions.

1. toluene,NADH:oxygen oxidoreductase (1,2-hydroxylating), EC 1.14.12.11
   H(+) + NADH(2-) + dioxygen + toluene <-> toluene-cis-1,2-dihydrodiol + NAD(+)  (intracellular)
   Genes: ANT_17920
   KEGG R03559